A KEGG organism pathway
Organism: Labrenzia sp. CP4 (Prokaryotes > Bacteria > Alphaproteobacteria > Labrenzia)
Projected from a reference pathway through KEGG orthologs, so not all of it need apply to this organism.
Only part of this genome's gene assignments is listed here.

## Reactions
  L-Methionine => S-Adenosyl-L-methionine. Orthophosphate + Diphosphate + S-Adenosyl-L-methionine <=> ATP + L-Methionine + H2O (R00177, EC 2.5.1.6). Catalysed by S-adenosylmethionine synthetase: ACP90_08115, ACP90_26145.
  cis-beta-D-Glucosyl-2-hydroxycinnamate => cis-2-Hydroxycinnamate. cis-beta-D-Glucosyl-2-hydroxycinnamate + H2O <=> cis-2-Hydroxycinnamate + D-Glucose (R04998, EC 3.2.1.21). Catalysed by beta-glucosidase: ACP90_09440.
  3-Dehydroshikimate => 3,5-Dehydroshikimate. 3-Dehydroshikimate + NADP+ <=> 3,5-Dehydroshikimate + NADPH + H+ (R12885, EC 1.1.1.25). Catalysed by shikimate dehydrogenase: ACP90_00805.

This pathway is Biosynthesis of various plant secondary metabolites - Labrenzia sp. CP4.
KEGG pathway lap00999
Class: Metabolism > Biosynthesis of other secondary metabolites
